Ascorbate and aldarate metabolism in Homo sapiens
Subsystem of blankName (saracardoso/Metabolic_Models), a genome-scale metabolic model of Homo sapiens. It holds 11 reactions and 8 genes.

1. MAR06393
   hydroxide + monodehydroascorbate -> dehydroascorbic acid + H2O  (cytosol)
   Evidence: PMID 11160563 Closed in the default model.

2. MAR06394, EC 1.8.5.-
   ascorbate + lipoic acid <-> dehydroascorbic acid + dihydrolipoate  (cytosol)
   Evidence: PMID 11160563

3. MAR06396
   dehydroascorbic acid + H+ + NADPH -> ascorbate + NADP+  (cytosol)
   Genes: GLRX2 or GLRX

4. MAR08619
   ascorbate + 2 H+ + 2 O2- -> dehydroascorbic acid + 2 H2O2  (cytosol) Closed in the default model.

5. MAR08620
   dehydroascorbic acid + 2 GSH -> ascorbate + GSSG  (cytosol) Closed in the default model.

6. MAR08621
   dehydroascorbic acid + H2O -> 2,3-diketo-L-gulonate  (cytosol) Closed in the default model.

7. MAR08624
   2,3-diketo-L-gulonate + H2O2 -> 2 H+ + oxalate + threonate  (cytosol) Closed in the default model.

8. MAR08345
   D-glucurono-6,3-lactone + H2O -> glucuronate + H+  (endoplasmic reticulum) Closed in the default model.

9. MAR08346
   H2O + L-gulono-1,4-lactone -> H+ + L-gulonate  (endoplasmic reticulum)
   Genes: RGN Closed in the default model.

10. MAR08348
   D-glucurono-6,3-lactone + H+ + NADPH -> L-gulono-1,4-lactone + NADP+  (cytosol) Closed in the default model.

11. MAR08349, EC 1.2.1.3
   D-glucurono-6,3-lactone + 2 H2O + NAD+ -> D-glucarate + 3 H+ + NADH  (cytosol)
   Genes: ALDH3A2 or ALDH2 or ALDH1B1 or ALDH9A1 or ALDH7A1 Closed in the default model.

Genes: GLRX2, GLRX, RGN, ALDH3A2, ALDH2, ALDH1B1, ALDH9A1, ALDH7A1